AGORA2 Streptococcus mitis SK616: Exchange/demand reaction
Organism: Streptococcus mitis SK616
132 reactions and 123 genes.

- ATP + H2O → ADP + H+ + phosphate in the cytosol. Demand for ATP, Cytosolic, no gene assigned. MetaNetX MNXR892.
- → DNA replication in the cytosol. DNA replication, encoded by HMPREF1045_RS03345 and (HMPREF1045_RS12020 or WP_000609606.1 or WP_000282467.1) and HMPREF1045_RS06910 and HMPREF1045_RS06660 and HMPREF1045_RS09140 and (HMPREF1045_RS07940 or HMPREF1045_RS09980) and HMPREF1045_RS04715 and HMPREF1045_RS11575 and (HMPREF1045_RS03350 or WP_000105300.1) and HMPREF1045_RS05420 and HMPREF1045_RS10185 and unknown gene and HMPREF1045_RS07440 and (HMPREF1045_RS08290 or WP_000227911.1) and (WP_004246969.1 or WP_000134041.1 or HMPREF1045_RS02975) and HMPREF1045_RS11570 and HMPREF1045_RS06590 and HMPREF1045_RS03675 and (HMPREF1045_RS07255 or WP_001153009.1) and unknown gene and HMPREF1045_RS06920 and (WP_000179658.1 or HMPREF1045_RS03615) and HMPREF1045_RS08835.
- → Protein biosynthesis in the cytosol. Protein biosynthesis, encoded by HMPREF1045_RS07465 and HMPREF1045_RS07350 and HMPREF1045_RS04790 and HMPREF1045_RS03940 and (WP_001209059.1 or HMPREF1045_RS11620) and HMPREF1045_RS03830 and HMPREF1045_RS03985 and HMPREF1045_RS04815 and HMPREF1045_RS07345 and HMPREF1045_RS06365 and HMPREF1045_RS12015 and (HMPREF1045_RS07285 or HMPREF1045_RS08440 or HMPREF1045_RS10980) and HMPREF1045_RS03870 and HMPREF1045_RS03060 and HMPREF1045_RS04590 and HMPREF1045_RS08215 and unknown gene and HMPREF1045_RS06745 and HMPREF1045_RS11505 and HMPREF1045_RS10985 and HMPREF1045_RS05070 and HMPREF1045_RS03915 and HMPREF1045_RS03825 and HMPREF1045_RS03900 and HMPREF1045_RS08370 and HMPREF1045_RS10625 and HMPREF1045_RS03945 and HMPREF1045_RS03905 and HMPREF1045_RS03895 and HMPREF1045_RS06355 and HMPREF1045_RS03850 and HMPREF1045_RS03070 and HMPREF1045_RS11435 and HMPREF1045_RS10965 and HMPREF1045_RS04865 and (WP_000163715.1 or HMPREF1045_RS10190) and HMPREF1045_RS12010 and HMPREF1045_RS03820 and HMPREF1045_RS10745 and HMPREF1045_RS10330 and HMPREF1045_RS05060 and HMPREF1045_RS03860 and HMPREF1045_RS12025 and HMPREF1045_RS03880 and HMPREF1045_RS06460 and HMPREF1045_RS10605 and HMPREF1045_RS03920 and HMPREF1045_RS06580 and HMPREF1045_RS06360 and HMPREF1045_RS03845 and HMPREF1045_RS03950 and HMPREF1045_RS08125 and HMPREF1045_RS03890 and HMPREF1045_RS03840 and HMPREF1045_RS11395 and HMPREF1045_RS03885 and HMPREF1045_RS04500 and HMPREF1045_RS03865 and HMPREF1045_RS06980 and HMPREF1045_RS07470 and HMPREF1045_RS10600 and HMPREF1045_RS11080 and HMPREF1045_RS03875 and HMPREF1045_RS03960 and HMPREF1045_RS10620 and HMPREF1045_RS06740 and HMPREF1045_RS09030 and HMPREF1045_RS02735 and HMPREF1045_RS05555 and HMPREF1045_RS05560 and HMPREF1045_RS08410 and HMPREF1045_RS03835 and HMPREF1045_RS11150 and HMPREF1045_RS03855 and HMPREF1045_RS05230 and HMPREF1045_RS11045 and HMPREF1045_RS03910.
- → RNA transcription in the cytosol. RNA transcription, encoded by HMPREF1045_RS11205 and HMPREF1045_RS11200 and HMPREF1045_RS03955 and (WP_000748121.1 or HMPREF1045_RS08540) and (HMPREF1045_RS08295 or WP_000201903.1) and HMPREF1045_RS08960 and unknown genes and HMPREF1045_RS08155 and HMPREF1045_RS03670 and HMPREF1045_RS08820 and HMPREF1045_RS11925 and HMPREF1045_RS08825.
Boundary reactions, cytosol, leaves the system: 4-Hydroxy-benzyl alcohol; 5-deoxyribose; Hydroquinone; Sodium; L-homocysteine; teichuronic acid (GlcA + GalNac, 45 repeating unit).
Boundary reactions, cytosol, both ways: 4,5-dihydroxy-2,3-pentanedione; Produced biomass; Peptidoglycan polymer (n-1 subunits).
Boundary reactions, extracellular space, both ways: 1,2-Diacyl-sn-glycerol (dioctadecanoyl, n-C18:0); meso-2,6-Diaminoheptanedioate; 4-Amino-5-hydroxymethyl-2-methylpyrimidine; 7-Aminoclonazepam; chenodeoxycholate; Acetate; Acetaldehyde; N-acetyl-D-glucosamine; Adenosylcobalamin; L-alanyl-L-aspartate; L-alanyl-L-glutamine; L-alanyl-L-glutamate; L-alanylglycine; L-alanyl-L-histidine; L-alanyl-L-leucine; L-alanyl-L-threonine; 7-Amino Nitrozepam; L-arabinose; Arbutin; L-arginine; Biotin; calcium(2+); Cob(I)alamin; Cob(II)alamin; Cadmium; L-cysteinylglycine; Chloramphenicol; Cholate; Chloride; Carbon dioxide; Co2+; Cu2+; L-cysteine; Clonazepam; deoxycholic acid; Gemcitabine; 2,2-Difluorodeoxyuridine; glycochenodeoxycholate; Ethanol; Fe3+; Folate; Formate; D-Fructose; D-Galactose; galactitol; D-Glucosamine; glycocholate; D-glucose; L-glutamine; Glycine; Glycyl-L-asparagine; Glycyl-L-aspartate; glycine betaine; Glycerol; Gly-Cys; Glycyl-L-glutamine; Glycyl-L-glutamate; Glycylleucine; Glycyl-L-methionine; Glycylphenylalanine; Glycylproline; Glycyl-L-tyrosine; proton; Water; Hg2+; L-histidine; L-isoleucine; potassium; Kestose (2 fru, 1 glc inulin-type fructo-oligosaccharide); Kestopentaose (4 fru, 1 glc inulin-type fructo-oligosaccharide); Kestotetraose (3 fru, 1 glc inulin-type fructo-oligosaccharide); L-lactate; Lactulose; Lactose; L-leucine; Maltose; Maltohexaose; maltotriose; D-Mannose; D-Methionine; L-methionine; L-methionyl-L-alanine; L-methionine-R-sulfoxide; L-Methionine Sulfoxide; magnesium; Mn2+; D-Mannitol; Menaquinone 7; Sodium; Nicotinate; Nitrosochloramphenicol; Ammonium; Nitrazepam, Benzalin, Neozepam; O2; Lead; Protoheme; hydrogenphosphate; (R)-Pantothenate; L-proline; Putrescine; Pyridoxine; Riboflavin; Salicin; D-glucitol; Siroheme; sulfate; Spermidine; Succinate; Sucrose; Taurine; taurocholate; taurochenodeoxycholate; Taurodeoxycholic acid; Thiamin; Trehalose; uracil; L-valine; Xanthine; Zinc.

Genes: HMPREF1045_RS03345, HMPREF1045_RS12020, WP_000609606.1, WP_000282467.1, HMPREF1045_RS06910, HMPREF1045_RS06660, HMPREF1045_RS09140, HMPREF1045_RS07940, HMPREF1045_RS09980, HMPREF1045_RS04715, HMPREF1045_RS11575, HMPREF1045_RS03350, WP_000105300.1, HMPREF1045_RS05420, HMPREF1045_RS10185, HMPREF1045_RS07440, HMPREF1045_RS08290, WP_000227911.1, WP_004246969.1, WP_000134041.1, HMPREF1045_RS02975, HMPREF1045_RS11570, HMPREF1045_RS06590, HMPREF1045_RS03675, HMPREF1045_RS07255, WP_001153009.1, HMPREF1045_RS06920, WP_000179658.1, HMPREF1045_RS03615, HMPREF1045_RS08835, HMPREF1045_RS07465, HMPREF1045_RS07350, HMPREF1045_RS04790, HMPREF1045_RS03940, WP_001209059.1, HMPREF1045_RS11620, HMPREF1045_RS03830, HMPREF1045_RS03985, HMPREF1045_RS04815, HMPREF1045_RS07345, HMPREF1045_RS06365, HMPREF1045_RS12015, HMPREF1045_RS07285, HMPREF1045_RS08440, HMPREF1045_RS10980, HMPREF1045_RS03870, HMPREF1045_RS03060, HMPREF1045_RS04590, HMPREF1045_RS08215, HMPREF1045_RS06745, HMPREF1045_RS11505, HMPREF1045_RS10985, HMPREF1045_RS05070, HMPREF1045_RS03915, HMPREF1045_RS03825, HMPREF1045_RS03900, HMPREF1045_RS08370, HMPREF1045_RS10625, HMPREF1045_RS03945, HMPREF1045_RS03905, HMPREF1045_RS03895, HMPREF1045_RS06355, HMPREF1045_RS03850, HMPREF1045_RS03070, HMPREF1045_RS11435, HMPREF1045_RS10965, HMPREF1045_RS04865, WP_000163715.1, HMPREF1045_RS10190, HMPREF1045_RS12010, HMPREF1045_RS03820, HMPREF1045_RS10745, HMPREF1045_RS10330, HMPREF1045_RS05060, HMPREF1045_RS03860, HMPREF1045_RS12025, HMPREF1045_RS03880, HMPREF1045_RS06460, HMPREF1045_RS10605, HMPREF1045_RS03920, HMPREF1045_RS06580, HMPREF1045_RS06360, HMPREF1045_RS03845, HMPREF1045_RS03950, HMPREF1045_RS08125, HMPREF1045_RS03890, HMPREF1045_RS03840, HMPREF1045_RS11395, HMPREF1045_RS03885, HMPREF1045_RS04500, HMPREF1045_RS03865, HMPREF1045_RS06980, HMPREF1045_RS07470, HMPREF1045_RS10600, HMPREF1045_RS11080, HMPREF1045_RS03875, HMPREF1045_RS03960, HMPREF1045_RS10620, HMPREF1045_RS06740, HMPREF1045_RS09030, HMPREF1045_RS02735, HMPREF1045_RS05555, HMPREF1045_RS05560, HMPREF1045_RS08410, HMPREF1045_RS03835, HMPREF1045_RS11150, HMPREF1045_RS03855, HMPREF1045_RS05230, HMPREF1045_RS11045, HMPREF1045_RS03910, HMPREF1045_RS11205, HMPREF1045_RS11200, HMPREF1045_RS03955, WP_000748121.1, HMPREF1045_RS08540, HMPREF1045_RS08295, WP_000201903.1, HMPREF1045_RS08960, HMPREF1045_RS08155, HMPREF1045_RS03670, HMPREF1045_RS08820, HMPREF1045_RS11925, HMPREF1045_RS08825